One subsystem of Path2Models BMID000000140789, a genome-scale metabolic model of Cyanothece sp. (strain ATCC 51142): 3 reactions and 3 genes.
The model assigns no subsystems; reactions are grouped by the KEGG pathway of their KEGG reaction, so a group may be only a fragment of its pathway. Arrows are two-way because the pipeline did not curate directions.

1. L-lysine carboxy-lyase (cadaverine-forming), EC 4.1.1.18
   H(+) + L-lysinium(1+) <=> CO(2) + cadaverine  (intracellular)
   Genes: cce_4417

2. L-Phenylalanine:2-oxoglutarate aminotransferase, EC 2.6.1.1, 2.6.1.24, 2.6.1.42, 2.6.1.5, 2.6.1.57, 2.6.1.58, 2.6.1.60, 2.6.1.7, 2.6.1.9
   2-oxoglutarate + L-phenylalanine <=> keto-phenylpyruvate + L-glutamate  (intracellular)
   Genes: cce_3292 or cce_2693

3. L-phenylalanine:pyruvate aminotransferase, EC 2.6.1.58
   pyruvate + L-phenylalanine <=> keto-phenylpyruvate + L-alanine zwitterion  (intracellular)
   Genes: cce_2693 or cce_3292

Subsystem: Tropane, piperidine and pyridine alkaloid biosynthesis